Arginine and proline metabolism in Fusobacterium varium ATCC 27725
Subsystem of 469618.10 (emmamglass/ProbioticsAndWomensHealth), a genome-scale metabolic model of Fusobacterium varium ATCC 27725. It holds 18 reactions and 22 genes.
The model file names no subsystems; reactions are grouped by the subsystem or pathway that their identifiers have in BiGG, VMH, KEGG or MetaCyc, so a group may be only a fragment of its pathway.
The model names genes by KEGG entries, such as fva:FV113G1_26130. These are probably homologs, not this organism's own genes.

1. ARGDC, EC 4.1.1.19
   L-Arginine + H+ <-> Agmatine + CO2  (cytosol)
   Genes: fva:FV113G1_26130 or fva:FV113G1_14890

2. Creatinine amidohydrolase, EC 3.5.2.10
   Creatinine + H2O <-> Creatine  (cytosol)
   Genes: crs:FQB35_12790

3. 1-pyrroline-5-carboxylate reductase, EC 1.5.1.2
   L-Proline + NADP <-> 1-Pyrroline-5-carboxylate + NADPH + 2 H+  (cytosol)
   Genes: ful:C4N20_04180 or fpla:A4U99_07255

4. 1-pyrroline-5-carboxylate reductase, EC 1.5.1.2
   NAD + L-Proline <-> NADH + 2 H+ + 1-Pyrroline-5-carboxylate  (cytosol)
   Genes: ful:C4N20_04180 or fpla:A4U99_07255

5. HPROa, EC 1.5.1.2
   trans-4-Hydroxy-L-proline + NAD <-> 3-Hydroxy-L-1-pyrroline-5-carboxylate + NADH + 2 H+  (cytosol)
   Genes: ful:C4N20_04180 or fpla:A4U99_07255

6. L-hydroxyproline dehydrogenase (NADP), EC 1.5.1.2
   NADP + trans-4-Hydroxy-L-proline <-> NADPH + 2 H+ + 3-Hydroxy-L-1-pyrroline-5-carboxylate  (cytosol)
   Genes: ful:C4N20_04180 or fpla:A4U99_07255

7. 4-Guanidinobutanamide amidohydrolase, EC 3.5.1.4
   4-Guanidinobutanamide + H2O -> 4-Guanidinobutanoate + NH3  (cytosol)
   Genes: ful:C4N20_07140 or lagg:B0E33_10030

8. Creatinine iminohydrolase, EC 3.5.4.1, 3.5.4.21
   H2O + H+ + Creatinine <-> N-Methylhydantoin + NH3  (cytosol)
   Genes: ful:C4N20_14410 or loki:Lokiarch_40350

9. L-erythro-4-Hydroxyglutamate:2-oxoglutarate aminotransferase, EC 2.6.1.1, 2.6.1.23
   (2S,4R)-2-amino-4-hydroxypentanedioate + 2-Oxoglutarate <-> (2R)-2-hydroxy-4-oxopentanedioate + L-Glutamate  (cytosol)
   Genes: eat:EAT1b_3021 or fva:FV113G1_10970

10. Amino-Acid N-Acetyltransferase, EC 2.3.1.1
   Acetyl-CoA + L-Glutamate -> N-Acetyl-L-glutamate + CoA + H+  (cytosol)
   Genes: ral:Rumal_2082 or amyy:YIM_42550 or dsy:DSY1415

11. ATP-L-glutamate 5-phosphotransferase, EC 2.7.2.11
   ATP + L-Glutamate <-> L-Glutamyl 5-phosphate + ADP  (cytosol)
   Genes: fva:FV113G1_09500

12. Glutamate-5-Semialdehyde Dehydrogenase, Glyoxysome, EC 1.2.1.41
   NADPH + H+ + L-Glutamyl 5-phosphate -> L-Glutamate5-semialdehyde + NADP + Phosphate  (cytosol)
   Genes: fva:FV113G1_09510

13. N-acetyl-L-citrulline amidohydrolase, EC 3.5.1.16
   N-Acetyl-L-citrulline + H2O <-> Acetate + Citrulline  (cytosol)
   Genes: pyn:PNA2_1763

14. 2-N-acetyl-L-ornithine amidohydrolase, EC 3.5.1.14, 3.5.1.16
   N-Acetylornithine + H2O <-> Acetate + Ornithine  (cytosol)
   Genes: pyn:PNA2_1763

15. Ornithine Decarboxylase, EC 4.1.1.17
   Ornithine + H+ -> CO2 + Putrescine  (cytosol)
   Genes: nsh:GXM_10276

16. Acetyl-Coa:Putrescine N-Acetyltransferase, EC 2.3.1.57
   Putrescine + Acetyl-CoA -> N-Acetylputrescine + CoA + H+  (cytosol)
   Genes: gsk:KN400_1880 or bmyc:DJ92_5606

17. Proline Racemase, EC 5.1.1.4
   L-Proline -> D-Proline  (cytosol)
   Genes: tlt:OCC_00387

18. Urea-1-carboxylate amidohydrolase, EC 3.5.1.54
   Allophanate + H2O + 3 H+ -> 2 CO2 + 2 NH3  (cytosol)
   Genes: ndp:E2C04_14660

Genes: fva:FV113G1_26130, fva:FV113G1_14890, crs:FQB35_12790, ful:C4N20_04180, fpla:A4U99_07255, gsk:KN400_1880, bmyc:DJ92_5606, ral:Rumal_2082, amyy:YIM_42550, dsy:DSY1415, ful:C4N20_07140, lagg:B0E33_10030, nsh:GXM_10276, ful:C4N20_14410, loki:Lokiarch_40350, eat:EAT1b_3021, fva:FV113G1_10970, fva:FV113G1_09500, fva:FV113G1_09510, pyn:PNA2_1763, tlt:OCC_00387, ndp:E2C04_14660